One subsystem of Gut microbiome atlas model msp_0923, a genome-scale metabolic model of Veillonella seminalis (metagenomic species pangenome msp_0923): 5 reactions.
The model file names no subsystems; reactions are grouped by the subsystem or pathway that their identifiers have in BiGG, VMH, KEGG or MetaCyc, so a group may be only a fragment of its pathway.

reaction | equation | compartment | EC | gene rule | PMID
gamma-Amino-gamma-cyanobutanoate aminohydrolase | NH3 + L-Glutamate => 2 H2O + H+ + 4-Amino-4-cyanobutanoic acid | cytosol | 3.5.5.1 | - | -
amygdalin beta-glucosidase | H2O + (R)-Amygdalin => D-Glucose + (R)-Prunasin | cytosol | 3.2.1.117 | - | -
(R)-Prunasin beta-D-glucohydrolase | H2O + (R)-Prunasin => D-Glucose + Mandelonitrile | cytosol | 3.2.1.118 | - | -
alpha-Aminopropiononitrile aminohydrolase | NH3 + Alanine => 2 H2O + H+ + alpha-Aminopropiononitrile | cytosol | 3.5.5.1 | - | -
nitrilase | NH3 + L-Alanine => 2 H2O + H+ + alpha-Aminopropiononitrile | cytosol | 3.5.5.1 | - | -

Subsystem: Cyanoamino acid metabolism